model (SysBioInra/RBApy), a genome-scale metabolic model of Arabidopsis thaliana: subsystems with one or two reactions

- alpha-D-Glucose_c [cytosol] → Glucose_biomass [biomass]. Bc1, no gene assigned.
Subsystem: Glucose drain

- Sucrose_c [cytosol] → Sucrose_biomass [biomass]. Bc2, no gene assigned.
Subsystem: Sucrose drain

- Cellulose_c [cytosol] → Cellulose_biomass [biomass]. Bc3, no gene assigned.
Subsystem: Cellulose drain

- Starch_p [plastid] ⇌ Starch_biomass [biomass]. Bc4, no gene assigned.
Subsystem: Starch drain

- D-Xylose_c [cytosol] → D-Xylose_biomass [biomass]. Bc5, no gene assigned.
Subsystem: Xylose drain (Hemicellulose)

- L-Glutamyl-tRNA(Glu)_c [cytosol] → L-Glutamate_biomass [biomass] + tRNA(Glu)_c [cytosol]. Bc6, no gene assigned.
Subsystem: Glutamate drain

- L-Alanyl-tRNA_c [cytosol] → L-Alanine_biomass [biomass] + tRNA(Ala)_c [cytosol]. Bc7, no gene assigned.
Subsystem: Alanine drain

- L-Aspartyl-tRNA(Asn)_c [cytosol] → L-Aspartate_biomass [biomass] + tRNA(Asn)_c [cytosol]. Bc8, no gene assigned.
Subsystem: Aspartate drain

- Glycyl-tRNA(Gly)_c [cytosol] → Glycine_biomass [biomass] + tRNA(Gly)_c [cytosol]. Bc9, no gene assigned.
Subsystem: Glycine drain

- L-Seryl-tRNA(Ser)_c [cytosol] → L-Serine_biomass [biomass] + tRNA(Ser)_c [cytosol]. Bc10, no gene assigned.
Subsystem: Serine drain

- L-Threonyl-tRNA(Thr)_c [cytosol] → L-Threonine_biomass [biomass] + tRNA(Thr)_c [cytosol]. Bc11, no gene assigned.
Subsystem: Threonine drain

- L-Methionyl-tRNA(Met)_c [cytosol] → L-Methionine_biomass [biomass] + tRNA(Met)_c [cytosol]. Bc12, no gene assigned.
Subsystem: Mehionine drain

- L-Cysteinyl-tRNA(Cys)_c [cytosol] → L-Cysteine_biomass [biomass] + tRNA(Cys)_c [cytosol]. Bc13, no gene assigned.
Subsystem: Cysteine drain

- L-Valyl-tRNA(Val)_c [cytosol] → L-Valine_biomass [biomass] + tRNA(Val)_c [cytosol]. Bc14, no gene assigned.
Subsystem: Valine drain

- L-Leucyl-tRNA(Leu)_c [cytosol] → L-Leucine_biomass [biomass] + tRNA(Leu)_c [cytosol]. Bc15, no gene assigned.
Subsystem: Leucine drain

- L-Isoleucyl-tRNA(Ile)_c [cytosol] → L-Isoleucine_biomass [biomass] + tRNA(Ile)_c [cytosol]. Bc16, no gene assigned.
Subsystem: Isoleucine drain

- Glutaminyl-tRNA(Gln)_c [cytosol] → L-Glutamine_biomass [biomass] + tRNA(Gln)_c [cytosol]. Bc17, no gene assigned.
Subsystem: Glutamine drain

- L-Arginyl-tRNA(Arg)_c [cytosol] → L-Arginine_biomass [biomass] + tRNA(Arg)_c [cytosol]. Bc18, no gene assigned.
Subsystem: Arginine drain

- L-Prolyl-tRNA(Pro)_c [cytosol] → L-Proline_biomass [biomass] + tRNA(Pro)_c [cytosol]. Bc19, no gene assigned.
Subsystem: Proline drain

- L-Lysyl-tRNA(Lys)_c [cytosol] → L-Lysine_biomass [biomass] + tRNA(Lys)_c [cytosol]. Bc20, no gene assigned.
Subsystem: Lysine drain

- L-Histidyl-tRNA(His)_c [cytosol] → L-Histidine_biomass [biomass] + tRNA(His)_c [cytosol]. Bc21, no gene assigned.
Subsystem: Histidine drain

- L-Phenylalanyl-tRNA(Phe)_c [cytosol] → L-Phenylalanine_biomass [biomass] + tRNA(Phe)_c [cytosol]. Bc22, no gene assigned.
Subsystem: Phenylalanine drain

- L-Tyrosyl-tRNA(Tyr)_c [cytosol] → L-Tyrosine_biomass [biomass] + tRNA(Tyr)_c [cytosol]. Bc23, no gene assigned.
Subsystem: Tyrosine drain

- L-Tryptophanyl-tRNA(Trp)_c [cytosol] → L-Tryptophan_biomass [biomass] + tRNA(Trp)_c [cytosol]. Bc24, no gene assigned.
Subsystem: Tryptophan drain

- L-Asparaginyl-tRNA(Asn)_c [cytosol] → L-Asparagine_biomass [biomass] + tRNA(Asn)_c [cytosol]. Bc25, no gene assigned.
Subsystem: Asparagine drain

- 4-Coumaryl alcohol_c [cytosol] → 4-Coumaryl alcohol_biomass [biomass]. Bc26, no gene assigned.
Subsystem: 4-Coumaryl alcohol drain

- Coniferyl alcohol_c [cytosol] → Coniferyl alcohol_biomass [biomass]. Bc27, no gene assigned.
Subsystem: Coniferyl alcohol drain

- Sinapyl alcohol_c [cytosol] → Sinapyl alcohol_biomass [biomass]. Bc28, no gene assigned.
Subsystem: Sinapyl alcohol drain

- beta-D-Fructose_c [cytosol] → beta-D-Fructose_biomass [biomass]. Bc29, no gene assigned.
Subsystem: Fructose drain

- Hexadecanoic acid_acc [accumulation] → Hexadecanoic acid_biomass [biomass]. Bc30, no gene assigned.
Subsystem: FA biomass drain

- dATP_c [cytosol] → dATP_biomass [biomass] + Pyrophosphate_c [cytosol]. Bc31, no gene assigned.
Subsystem: dATP drain

- dGTP_c [cytosol] → dGTP_biomass [biomass] + Pyrophosphate_c [cytosol]. Bc32, no gene assigned.
Subsystem: dGTP drain

- dCTP_c [cytosol] → dCTP_biomass [biomass] + Pyrophosphate_c [cytosol]. Bc33, no gene assigned.
Subsystem: dCTP drain

- dTTP_c [cytosol] → dTTP_biomass [biomass] + Pyrophosphate_c [cytosol]. Bc34, no gene assigned.
Subsystem: dTTP drain

- ATP_c [cytosol] → ATP_biomass [biomass] + Pyrophosphate_c [cytosol]. Bc35, no gene assigned.
Subsystem: ATP drain

- GTP_c [cytosol] → GTP_biomass [biomass] + Pyrophosphate_c [cytosol]. Bc36, no gene assigned.
Subsystem: GTP drain

- CTP_c [cytosol] → CTP_biomass [biomass] + Pyrophosphate_c [cytosol]. Bc37, no gene assigned.
Subsystem: CTP drain

- UTP_c [cytosol] → UTP_biomass [biomass] + Pyrophosphate_c [cytosol]. Bc38, no gene assigned.
Subsystem: UTP drain

- 0.096 Sucrose_biomass [biomass] + 0.053 Glucose_biomass [biomass] + 0.053 beta-D-Fructose_biomass [biomass] + 0.265 Starch_biomass [biomass] + 0.305 Cellulose_biomass [biomass] + 0.282 D-Xylose_biomass [biomass] + 0.04 4-Coumaryl alcohol_biomass [biomass] + 0.048 Coniferyl alcohol_biomass [biomass] + 0.056 Sinapyl alcohol_biomass [biomass] + 0.107 L-Alanine_biomass [biomass] + 0.39 L-Asparagine_biomass [biomass] + 0.162 L-Aspartate_biomass [biomass] + 0.024 L-Cysteine_biomass [biomass] + 0.39 L-Glutamate_biomass [biomass] + 0.35 L-Glutamine_biomass [biomass] + 0.14 Glycine_biomass [biomass] + 0.06 L-Isoleucine_biomass [biomass] + 0.14 L-Leucine_biomass [biomass] + 0.002 L-Methionine_biomass [biomass] + 0.08 L-Phenylalanine_biomass [biomass] + 0.01 L-Proline_biomass [biomass] + 0.21 L-Serine_biomass [biomass] + 0.086 L-Threonine_biomass [biomass] + 0.04 L-Tryptophan_biomass [biomass] + 0.03 L-Tyrosine_biomass [biomass] + 0.1 L-Valine_biomass [biomass] + 0.001 L-Lysine_biomass [biomass] + 0.026 Hexadecanoic acid_biomass [biomass] + 30 ATP_c [cytosol] → Biomass_biomass [biomass] + 30 ADP_c [cytosol] + 30 Orthophosphate_c [cytosol]. BIO_L, no gene assigned.
Subsystem: Biomass synthesis (Leaf)

- CO2_ext [external] ⇌ CO2_c [cytosol]. Diffusion, no gene assigned.
Subsystem: CO2 transport

- H2O_ext [external] ⇌ H2O_c [cytosol]. Water channel; See transporter_Family worksheet, encoded by PIP1C.
- H2O_c [cytosol] ⇌ H2O_p [plastid]. TCP19, no gene assigned.
Subsystem: H2O transport

- Nitrate_ext [external] ⇌ Nitrate_c [cytosol]. NITRATE REDUCTASE 1, encoded by NIA1.
Subsystem: Nitrate assimilation (NO3)

- L-Glutamate_ext [external] ⇌ L-Glutamate_c [cytosol]. Ex6, no gene assigned.
Subsystem: Glutamate transport

- L-Glutamine_ext [external] ⇌ L-Glutamine_c [cytosol]. Ex7, no gene assigned.
Subsystem: Glutamine transport

- L-Aspartate_ext [external] ⇌ L-Aspartate_c [cytosol]. Ex8, no gene assigned.
Subsystem: Aspartate transport

- L-Alanine_ext [external] ⇌ L-Alanine_c [cytosol]. Ex9, no gene assigned.
Subsystem: Alanine transport

- L-Serine_ext [external] ⇌ L-Serine_c [cytosol]. Ex10, no gene assigned.
Subsystem: Serine transport

- Hydrogen sulfide ext [external] ⇌ Hydrogen sulfide c [cytosol]. Ex11, no gene assigned.
Subsystem: H2S transport

- Sulfate_ext [external] ⇌ Sulfate_c [cytosol]. sulfate permease (See Genes/transporteres worksheet), encoded by SULTR1;3 or SULTR1;2.
Subsystem: Sulfate transporter (SO4)-2

- Glucose_ext [external] ⇌ alpha-D-Glucose_c [cytosol]. Ex13, encoded by AT5G18880.
Subsystem: Glucose transport

- beta-D-Fructose_ext [external] ⇌ beta-D-Fructose_c [cytosol]. Ex14, no gene assigned.
Subsystem: Fructose transport

- Maltose_ext [external] ⇌ Maltose_c [cytosol]. Ex15, no gene assigned.
- Maltose_c [cytosol] ⇌ Maltose_p [plastid]. maltose transmembrane transporter activity, starch catabolic process, chloroplast inner membrane, encoded by RCP1.
Subsystem: Maltose transporter

- hv_ext [external] ⇌ hv_p [plastid]. Ex16, no gene assigned.
Subsystem: photons

- Sucrose_ext [external] ⇌ Sucrose_c [cytosol]. SUC1, encoded by SUC1.
Subsystem: Sucrose exported

- Orthophosphate_ext [external] ⇌ Orthophosphate_c [cytosol]. Ex18, no gene assigned.
Subsystem: Phosphate transport

- Pyruvate_c [cytosol] ⇌ Pyruvate_m [mitochondrion]. TCM1, no gene assigned.
- Pyruvate_c [cytosol] ⇌ Pyruvate_p [plastid]. TCP3, no gene assigned.
Subsystem: Pyruvate transporter

- (S)-Malate_c [cytosol] ⇌ (S)-Malate_m [mitochondrion]. TCM2, encoded by DiT1.
- (S)-Malate_c [cytosol] ⇌ (S)-Malate_x [peroxisome]. TCX6, encoded by ALMT9.
Subsystem: Malate transporter/Dicarboxylate translocator

- L-Aspartate_c [cytosol] ⇌ L-Aspartate_m [mitochondrion]. TCM5, no gene assigned.
Subsystem: Aspartate transporter

- L-Glutamate_c [cytosol] ⇌ L-Glutamate_m [mitochondrion]. TCM6, encoded by PHT4;3.
- L-Glutamate_c [cytosol] ⇌ L-Glutamate_p [plastid]. TCP23, encoded by PHT4;3.
Subsystem: Glutamate transporter

- 2-Oxoglutarate_c [cytosol] ⇌ 2-Oxoglutarate_m [mitochondrion]. TCM8, encoded by DiT1.
Subsystem: alpha-ketoglutarate transporters

- Glycine_c [cytosol] ⇌ Glycine_m [mitochondrion]. TCM9, no gene assigned.
Subsystem: Glycine transporter

- L-Serine_c [cytosol] ⇌ L-Serine_m [mitochondrion]. TCM10, no gene assigned.
- L-Serine_c [cytosol] ⇌ L-Serine_x [peroxisome]. TCX2, no gene assigned.
Subsystem: Serine transporter

- ADP_c [cytosol] ⇌ ADP_m [mitochondrion]. TCM12, no gene assigned.
- ADP_c [cytosol] ⇌ ADP_p [plastid]. TCP21, no gene assigned.
Subsystem: ADP transporter

- AMP_c [cytosol] ⇌ AMP_m [mitochondrion]. TCM13, no gene assigned.
- AMP_c [cytosol] ⇌ AMP_x [peroxisome]. TCX9, no gene assigned.
Subsystem: AMP transporter

- CoA_c [cytosol] ⇌ CoA_m [mitochondrion]. TCM16, no gene assigned.
- CoA_c [cytosol] ⇌ CoA_x [peroxisome]. TCX19, no gene assigned.
Subsystem: CoA

- CO2_c [cytosol] ⇌ CO2_m [mitochondrion]. TCM17, no gene assigned.
Subsystem: CO2 transporter

- Acetate_c [cytosol] ⇌ Acetate_m [mitochondrion]. TCM18, no gene assigned.
Subsystem: Acetate transporter

- H2O_c [cytosol] ⇌ H2O_m [mitochondrion]. TCM20, no gene assigned.
- H2O_c [cytosol] ⇌ H2O_x [peroxisome]. TCX11, no gene assigned.
Subsystem: H2O transporter

- L-Glutamine_c [cytosol] ⇌ L-Glutamine_m [mitochondrion]. TCM22, no gene assigned.
- L-Glutamine_c [cytosol] ⇌ L-Glutamine_p [plastid]. TCP27, no gene assigned.
Subsystem: Glutamine transporter

- Thiamin diphosphate_c [cytosol] ⇌ Thiamin diphosphate_m [mitochondrion]. TCM26, no gene assigned.
Subsystem: ThPP transporter

- Succinate_c [cytosol] ⇌ Succinate_m [mitochondrion]. TCM29, no gene assigned.
- Succinate_c [cytosol] ⇌ Succinate_x [peroxisome]. TCX15, no gene assigned.
Subsystem: Succinate transporter

- L-Ornithine_c [cytosol] ⇌ L-Ornithine_m [mitochondrion]. TCM31, no gene assigned.
- L-Ornithine_c [cytosol] ⇌ L-Ornithine_p [plastid]. TCP29, no gene assigned.
Subsystem: L-Ornithine transporter

- L-Citrulline_c [cytosol] ⇌ L-Citrulline_m [mitochondrion]. TCM32, no gene assigned.
- L-Citrulline_c [cytosol] ⇌ L-Citrulline_p [plastid]. TCP30, no gene assigned.
Subsystem: L-Citrulline transporter

- alpha-D-Glucose_c [cytosol] ⇌ alpha-D-Glucose_p [plastid]. TCP1, no gene assigned.
Subsystem: Glucose translocator

- CO2_c [cytosol] ⇌ CO2_p [plastid]. TCP2, no gene assigned.
Subsystem: CO2 fixation

- Phosphoenolpyruvate_c [cytosol] ⇌ Phosphoenolpyruvate_p [plastid]. CUE1, encoded by CUE1.
Subsystem: phosphoenolpyruvate transporter

- 2-Phospho-D-glycerate_c [cytosol] ⇌ 2-Phospho-D-glycerate_p [plastid]. PPT2; triose phosphate/phosphate translocator, putative, encoded by PPT2.
Subsystem: 2-phosphoglycerate transporter

- alpha-D-Glucose 6-phosphate_c [cytosol] ⇌ alpha-D-Glucose 6-phosphate_p [plastid]. CUE1 (CAB UNDEREXPRESSED 1); antiporter/ triose-phosphate transporter; GPT2 (glucose-6-phosphate/phosphate translocator 2);PPT1, encoded by GPT2 or AT5G17630 or CUE1 or GPT1.
Subsystem: alpha-D-Glucose 6-phosphate transporter

- (2R)-2-Hydroxy-3-(phosphonooxy)-propanal_c [cytosol] ⇌ (2R)-2-Hydroxy-3-(phosphonooxy)-propanal_p [plastid]. TCP7, encoded by APE2.
Subsystem: Triose phosphate translocator (G3P)

- Glycerone phosphate_c [cytosol] ⇌ Glycerone phosphate_p [plastid]. TCP8, encoded by CUE1.
Subsystem: Triose phosphate trasnlocator (glyceroneP)

- 3-Phospho-D-glycerate_c [cytosol] ⇌ 3-Phospho-D-glycerate_p [plastid]. TPT; APE2 (ACCLIMATION OF PHOTOSYNTHESIS TO ENVIRONMENT), encoded by APE2.
Subsystem: Triose phosphate translocator (3-phosphoglycerate)

- (S)-Malate_c [cytosol] ⇌ (S)-Malate_p [plastid]. DICARBOXYLATE TRANSPORTER 1, DIT1, T24H18.30, T24H18_30, encoded by DiT1.
- (S)-Malate_c [cytosol] ⇌ (S)-Malate_v [vacuole]. TCV2, encoded by TDT.
Subsystem: Malate transporter

- Sulfate_c [cytosol] ⇌ Sulfate_p [plastid]. TCP13, no gene assigned.
- Sulfate_c [cytosol] ⇌ Sulfate_v [vacuole]. TCV1, no gene assigned.
Subsystem: Sulfate transporter

- Nitrite_c [cytosol] ⇌ Nitrite_p [plastid]. TCP15, no gene assigned.
Subsystem: Nitrite transporter

- Glycolate_c [cytosol] ⇌ Glycolate_p [plastid]. TCP17, no gene assigned.
- Glycolate_c [cytosol] ⇌ Glycolate_x [peroxisome]. TCX3, no gene assigned.
Subsystem: Glycolate transporter

- 2-Oxoglutarate_c [cytosol] ⇌ 2-Oxoglutarate_p [plastid]. DICARBOXYLATE TRANSPORT, encoded by DIT2.1.
- 2-Oxoglutarate_c [cytosol] ⇌ 2-Oxoglutarate_x [peroxisome]. TCX4, no gene assigned.
Subsystem: alpha-ketoglutarate translocator

- D-Glycerate_c [cytosol] ⇌ D-Glycerate_p [plastid]. TCP24, no gene assigned.
- D-Glycerate_c [cytosol] ⇌ D-Glycerate_x [peroxisome]. TCX13, no gene assigned.
Subsystem: Glycerate transport

- Hexadecanoic acid_acc [accumulation] ⇌ Hexadecanoic acid_p [plastid]. TCP31, no gene assigned.
Subsystem: Fatty acid in plastid

- Hydrogen sulfide c [cytosol] ⇌ Hydrogen sulfide p [plastid]. TCP32, no gene assigned.
Subsystem: H2S transporter

- Nitrate_c [cytosol] ⇌ Nitrate_v [vacuole]. TCV3, encoded by NRT2.7.
Subsystem: Nitrate transporter

- Sucrose_c [cytosol] ⇌ Sucrose_v [vacuole]. TCV4, encoded by SUT4.
Subsystem: Sucrose transporter

- Glycine_c [cytosol] ⇌ Glycine_x [peroxisome]. TCX1, no gene assigned.
Subsystem: Glycine transport

- L-Glutamate_c [cytosol] ⇌ L-Glutamate_x [peroxisome]. TCX5, no gene assigned.
Subsystem: Glutamate translocator

- Hexadecanoic acid_acc [accumulation] ⇌ Hexadecanoic acid_x [peroxisome]. CARNITINE TRANSPORTER (see genes|transporters worksheet), encoded by ACBP4.
Subsystem: Fatty acid transporter(for beta oxidation)

- Isocitrate_c [cytosol] ⇌ Isocitrate_x [peroxisome]. TCX16, no gene assigned.
Subsystem: Isocitrate transporter

- NADH_x [peroxisome] + 2 Monodehydroascorbate_c [cytosol] + H+_x [peroxisome] ⇌ NAD+_x [peroxisome] + 2 Ascorbate_c [cytosol]. monodehydroascorbate reductase, putative (EC 1.6.5.4), encoded by ATMDAR2.
- Ascorbate_c [cytosol] + H2O2_x [peroxisome] → L-Dehydroascorbate_c [cytosol] + 2 H2O_x [peroxisome]. L-ascorbate peroxidase 1, cytosolic (APX1) (EC 1.11.1.11), encoded by APX1.
Subsystem: (Transmembrane) Ascorbate and aldarate metabolism

- L-Phenylalanine + 2-Oxoglutarate_c ⇌ Phenylpyruvate + L-Glutamate_c in the cytosol. aspartate aminotransferase, cytoplasmic isozyme 2 / transaminase A (ASP4) (EC 2.6.1.1, 2.6.1.5, 2.6.1.57, 2.6.1.9), encoded by ASP4 or HISN6B or ASP1 or ASP5 or ASP3 or ASP2 or TAT7.
Subsystem: Phenylalanine, tyrosine and tryptophan biosynthesis Phenylalanine, tyrosine and tryptophan biosynthesis

- L-Tyrosine + 2-Oxoglutarate_c ⇌ 3-(4-Hydroxyphenyl)pyruvate + L-Glutamate_c in the cytosol. aspartate aminotransferase, cytoplasmic isozyme 2 / transaminase A (ASP4) (EC 2.6.1.57), no gene assigned.
Subsystem: Novobiocin biosynthesis

- Prephenate → Phenylpyruvate + H2O_c + CO2_c in the cytosol. Prephenate hydro-lyase (decarboxylating) (EC 4.2.1.91), no gene assigned.
- Shikimate + NAD+ ⇌ 3-Dehydroshikimate + NADH + H+_c in the cytosol. shikimate:NAD+ 3-oxidoreductase (EC 1.1.1.282), no gene assigned.
Subsystem: Phenylalanine, tyrosine and tryptophan biosynthesis (phenylalanine)

- 3-Dehydroquinate ⇌ 3-Dehydroshikimate + H2O_c in the cytosol. enolase, putative (EC 4.2.1.10, 4.2.1.11), encoded by ENO1 or LOS2 or MEE32.
Subsystem: Phenylalanine, tyrosine and tryptophan biosynthesis Phenylalanine, tyrosine and tryptophan biosynthesis (phenylalanine)

- Tryptamine + Secologanin → 3-alpha(S)-Strictosidine + H2O_c in the cytosol. strictosidine synthase family protein (EC 4.3.3.2), encoded by AT1G74010 or SS2.
- Polyneuridine aldehyde + H2O_c → 16-Epivellosimine + CO2_c + Methanol in the cytosol. hydrolase, alpha/beta fold family protein (EC 3.1.1.78), encoded by ACL or MES3 or MES9 or MES5.
Subsystem: Indole and ipecac alkaloid biosynthesis

- 1-Phenylethanol → Acetophenone + 2 e- + 2 H+_c in the cytosol. ketose-bisphosphate aldolase class-II family protein (EC 1.1.-.-), encoded by AT1G18270 or AT3G03330 or IBR1.
- Benzoyl acetyl-CoA + CoA_c → S-Benzoate coenzyme A + Acetyl-CoA in the cytosol. branched chain alpha-keto acid dehydrogenase E2 subunit (din3) (EC 2.3.1.16), encoded by PKT4 or PKT3 or KAT5.
Subsystem: Ethylbenzene degradation

- cis-4-(1'-Hydroxynaphth-2'-yl)-2-oxobut-3-enoate + H2O_c → 1-Hydroxy-2-naphthaldehyde + Pyruvate_c in the cytosol. threonine aldolase family protein (EC 4.1.2.-), encoded by THA2 or HPL1.
- 1-Phenanthrol + CH3-R → 1-Methoxyphenanthrene + R in the cytosol. protein arginine N-methyltransferase family protein (EC 2.1.1.-), encoded by AT1G50000 or PRMT1A or DIM1A or AT3G13180 or PRMT6 or AT3G27180 or PRMT7 or PRMT11 or AT5G57300 or DIM1B.
Subsystem: Nitrobenzene degradation

- GM1 + H2O_c → GM2 + Galactose in the cytosol. glycosyl hydrolase family 35 protein (EC 3.2.1.23), encoded by BGAL2 or AT3G54440.
- GM2 + H2O_c → GM3 + N-Acetyl-D-galactosamine in the cytosol. glycosyl hydrolase family 20 protein (EC 3.2.1.52), encoded by HEXO2 or HEXO1.
Subsystem: Glycosphingolipid biosynthesis - ganglioseries

- GDP-L-fucose + Lc4Cer ⇌ GDP + IV2Fuc-Lc4Cer in the cytosol. galactoside 2-alpha-L-fucosyltransferase / xyloglucan alpha-(1,2)-fucosyltransferase (FUT1) (FT1) (EC 2.4.1.69), encoded by FT1.
- GDP-L-fucose + G00038 → GDP + Type IB glycolipid in the cytosol. galactoside 2-alpha-L-fucosyltransferase / xyloglucan alpha-(1,2)-fucosyltransferase (FUT1) (FT1) (EC 2.4.1.69), encoded by FT1.
Subsystem: Glycosphingolipid biosynthesis - lactoseries

- N-Cyclohexylformamide + H2O_c → Cyclohexylamine + Formate in the cytosol. IAA-amino acid hydrolase 1 (ILR1) (EC 3.5.1.-), encoded by ILR1 or ATCES1 or ILL1.
- 5-Carboxy-2-pentenoyl-CoA + H2O_c → (3S)-3-Hydroxyadipyl-CoA in the cytosol. enoyl-CoA hydratase/isomerase family protein (EC 4.2.1.17), encoded by MFP2 or ECHIA or AT4G16800 or AIM1.
Subsystem: Caprolactam degradation

- ATP_c + beta-D-Fructose 6-phosphate → ADP_c + beta-D-Fructose 1,6-bisphosphate in the cytosol. ATP:D-fructose-6-phosphate 1-phosphotransferase (EC 2.7.1.11), encoded by PFK5 or PFK3 or PFK1 or PFK6 or PFK7 or PFK4.
- ATP_p + beta-D-Fructose 6-phosphate → ADP_p + beta-D-Fructose 1,6-bisphosphate in the plastid. ATP:D-fructose-6-phosphate 1-phosphotransferase (EC 2.7.1.11), encoded by PFK5 or PFK3 or PFK1 or PFK6 or PFK7 or PFK4.
Subsystem: Glycolysis

- alpha-D-Glucose 6-phosphate_c + H2O_c → alpha-D-Glucose_c + Orthophosphate_c in the cytosol. alpha-D-Glucose 6-phosphate phosphohydrolase (EC 3.1.3.9), no gene assigned.
- alpha-D-Glucose 6-phosphate_p + H2O_p → alpha-D-Glucose_p + Orthophosphate_p in the plastid. alpha-D-Glucose 6-phosphate phosphohydrolase (EC 3.1.3.9), no gene assigned.
Subsystem: Gluconeogenesis

- Pyrophosphate_c + H2O_c → 2 Orthophosphate_c in the cytosol. Pyrophosphate phosphohydrolase (EC 3.6.1.1), encoded by PPa1 or AVP1 or PPa2 or PPa3 or PPa4 or PPa5.
Subsystem: Pyrophosphate hydrolysis

- (2S)-2-Isopropylmalate ⇌ 2-Isopropylmaleate + H2O_c in the cytosol. 2-Isopropylmalate hydro-lyase (EC 4.2.1.33), encoded by AT2G43090.
- (2R,3S)-3-Isopropylmalate ⇌ 2-Isopropylmaleate + H2O_c in the cytosol. 3-Isopropylmalate hydro-lyase (EC 4.2.1.33), encoded by AT2G43090 or IIL1.
Subsystem: Valine, leucine and isoleucine biosynthesis (""""leucine"""")

- (2S)-2-Isopropyl-3-oxosuccinate → 4-Methyl-2-oxopentanoate + CO2_c in the cytosol. non enzymatic reaction (spontaneous), no gene assigned.
Subsystem: Valine, leucine and isoleucine biosynthesis (""""leucine)

- ATP_c + Carbamate → ADP_c + Carbamoyl phosphate in the cytosol. ATP:carbamate phosphotransferase (EC 2.7.2.2), no gene assigned.
Subsystem: Nitrogen metabolism (precursor for arginine)

- L-Glutamate 5-semialdehyde ⇌ (S)-1-Pyrroline-5-carboxylate in the cytosol. non enzymatic reaction, encoded by NF.
- 2 Monodehydroascorbate_c ⇌ Ascorbate_c + L-Dehydroascorbate_c in the cytosol. non enzymatic reaction, no gene assigned.
Subsystem: Non enzymatic reaction

- Prephenate + NAD+ → 3-(4-Hydroxyphenyl)pyruvate + CO2_c + NADH + H+_c in the cytosol. Prephenate:NAD+ oxidoreductase(decarboxylating) (EC 1.3.1.43), no gene assigned.
Subsystem: Phenylalanine, tyrosine and tryptophan biosynthesis (triptophan)

- N-(5-Phospho-D-ribosyl)anthranilate → 1-(2-Carboxyphenylamino)-1'-deoxy-D-ribulose 5'-phosphate in the cytosol. N-(5-Phospho-beta-D-ribosyl)anthranilate ketol-isomerase (EC 5.3.1.24), encoded by PAI1 or PAI3 or PAI2.
Subsystem: Phenylalanine, tyrosine and tryptophan biosynthesis (tyrosine)

- 10-Formyltetrahydrofolate + 1-(5'-Phosphoribosyl)-5-amino-4-imidazolecarboxamide → Tetrahydrofolate + 1-(5'-Phosphoribosyl)-5-formamido-4-imidazolecarboxamide in the cytosol. 10-Formyltetrahydrofolate:5'-phosphoribosyl-5-amino-4-imidazolecarboxamide formyltransferase (EC 2.1.2.3), encoded by AT2G35040.
Subsystem: One carbon pool by folate (histidine)

- IMP + H2O_c ⇌ 1-(5'-Phosphoribosyl)-5-formamido-4-imidazolecarboxamide in the cytosol. IMP 1,2-hydrolase (decyclizing) (EC 3.5.4.10), encoded by AT2G35040.
Subsystem: Purine metabolism (histidine)

- p-Coumaroyl-CoA + NADPH → 4-Hydroxycinnamyl aldehyde + CoA_c + NADP+ in the cytosol. 4-Hydroxycinnamyl aldehyde:NADP+ oxidoreductase (CoA-cinnamoylating) (EC 1.2.1.44), encoded by CCR1 or CCR2.
Subsystem: 4comaryl alcohol))

- Ferulate + NADPH + H+_c + Oxygen_c → 5-Hydroxyferulate + NADP+ + H2O_c in the cytosol. ferulate-5-hydroxylase (EC 1.14.-.-, 1.14.13.-), encoded by CYP98A8 or CYP98A9 or CYP98A3 or AT3G24200 or DWF4 or BETA-OHASE 1 or FAH1 or CYP84A4 or BETA-OHASE 2.
Subsystem: Sinapyl alcohol)) Phenylpropanoid biosynthesis

- S-Adenosyl-L-methionine + 5-Hydroxyferulate → S-Adenosyl-L-homocysteine + Sinapate in the cytosol. S-Adenosyl-L-methionine:3,4-dihydroxy-trans-cinnamate 3-O-methyltransferase (EC 2.1.1.68), no gene assigned.
- Sinapoyl-CoA + NADPH → Sinapoyl aldehyde + CoA_c + NADP+ in the cytosol. 2-Aminomuconate aminohydrolase (EC 1.2.1.44), encoded by CCR1 or CCR2.
Subsystem: Sinapyl alcohol))

- 8 hv_p + 2 H2O_p + 3 ADP_p + 3 Orthophosphate_p + 2 NADP+ → Oxygen_p + 3 ATP_p + 2 H+_p + 2 NADPH in the plastid. REner01_p, no gene assigned.
Subsystem: ATP and NADPH generate from light (overall reaction in chloroplast)

- Enzyme N6-(dihydrolipoyl)lysine + NAD+ ⇌ Enzyme N6-(lipoyl)lysine + NADH + H+_m in the mitochondrion. enzyme N6-(dihydrolipoyl)lysine:NAD+ oxidoreductase; dihydrolipoyl dehydrogenase (EC 1.8.1.4), encoded by mtLPD1 or LPD1 or mtLPD2 or AT4G16155.
Subsystem: TCA cycle

- Glucose ⇌ alpha-D-Glucose_c in the cytosol. RN03_c, no gene assigned.
- Glucose ⇌ alpha-D-Glucose_p in the plastid. RN03_p, no gene assigned.
Subsystem: Glucose isomeres

- 2 H2O2_x → Oxygen_x + 2 H2O_x in the peroxisome. CAT3 (EC 1.11.1.6), encoded by CAT3 or CAT1 or CAT2.
Subsystem: Catalase/peroxidase

- 2.4 Orthophosphate_m + 2.4 ADP_m + NADH + H+_m + 0.5 Oxygen_m → H2O_m + NAD+ + 2.4 ATP_m in the mitochondrion. RN04_m, no gene assigned.
- 1.5 Orthophosphate_m + 1.5 ADP_m + FADH2 + 0.5 Oxygen_m → H2O_m + FAD + 1.5 ATP_m in the mitochondrion. RN05_m, no gene assigned.
Subsystem: Oxidative phosphorilation (overall in mitochondria)

- Glycine_x + 2-Oxoglutarate_x ⇌ Glyoxylate + L-Glutamate_x in the peroxisome. alanine transaminase (EC 2.6.1.4), no gene assigned.
Subsystem: Glycine, serine and threonine metabolism, photorespiration

- D-Glycerate_x + NAD+_x ⇌ Hydroxypyruvate + NADH_x + H+_x in the peroxisome. hydroxypyruvate reductase (EC 1.1.1.26, 1.1.1.81), no gene assigned.
Subsystem: Glyoxylate and dicarboxylate metabolism, photorespiration

- 2 Monodehydroascorbate_c ⇌ Ascorbate_c + L-Dehydroascorbate_c in the cytosol. non enzymatic reaction, no gene assigned.
Subsystem: Ascorbate and alderate metabolism

- Reduced ferredoxin + NADP+ ⇌ Oxidized ferredoxin + NADPH + H+_p in the plastid. Ferredoxin:NADP+ oxidoreductase (EC 1.18.1.2), encoded by FNR2 or RFNR2 or RFNR1 or AT4G32360 or FNR1.
- Reduced ferredoxin + NAD+ ⇌ Oxidized ferredoxin + NADH + H+_p in the plastid. Ferredoxin:NAD oxidoreductase (EC 1.18.1.3), no gene assigned.
Subsystem: Ferredoxin transhydrogenase

- 2-Acyl-1-alkyl-sn-glycero-3-phosphate + H2O_c → 1-Alkyl-2-acylglycerol + Orthophosphate_c in the cytosol. 1-Alkyl-2-acyl-sn-glycero-3-phosphate phosphohydrolase (EC 3.1.3.4), no gene assigned.
Subsystem: Ether lipid metabolism

- 3,5-Dibromo-4-hydroxybenzonitrile + 2 NADPH + 2 H+_c + Oxygen_c → 2,6-Dibromohydroquinone + 2 NADP+ + Hydrogen cyanide + H2O_c in the cytosol. SQP2 (Squalene monooxygenase 2); oxidoreductase (EC 1.14.13.50), encoded by SQP2.
Subsystem: 1,4-Dichlorobenzene degradation

- Pelargonidin 3-O-glucoside + UDP-glucose → Pelargonin + UDP in the cytosol. UDP-glucoronosyl/UDP-glucosyl transferase family protein  [SP:sp:UGAGT_ARATH], encoded by AT4G14090.
- Delphinidin 3-O-glucoside + UDP-glucose → Delphin + UDP in the cytosol. UDP-glucoronosyl/UDP-glucosyl transferase family protein  [SP:sp:UGAGT_ARATH], encoded by AT4G14090.
Subsystem: Anthocyanin biosynthesis

- Adenylyl_sulfate + 2 Glutathione → AMP + Sulfite + Oxidized glutathione in the plastid. adenylyl-sulfate reductase (EC 1.8.4.9), encoded by APR2 or APR1 or APR3.
Subsystem: Sulfate assimilation